A KEGG organism pathway
Organism: Paenibacillus polymyxa SQR-21 (Prokaryotes > Bacteria > Bacilli > Paenibacillus)
Genes are placed on KEGG's reference pathway by orthology. The organism may not use every step.

Reaction sequence 1
(1) Phosphatidate => CDP-diacylglycerol. CTP + Phosphatidate <=> Diphosphate + CDP-diacylglycerol (R01799, EC 2.7.7.41). Catalysed by phosphatidate cytidylyltransferase: cdsA (PPSQR21_020030), PPSQR21_050680.
(2) CDP-diacylglycerol => Phosphatidylserine. CDP-diacylglycerol + L-Serine <=> CMP + Phosphatidylserine (R01800, EC 2.7.8.8). Catalysed by CDP-diacylglycerol---serine O-phosphatidyltransferase: pssA (PPSQR21_006760), PPSQR21_045620.
(3) Phosphatidylserine => Phosphatidylethanolamine. Phosphatidylserine <=> Phosphatidylethanolamine + CO2 (R02055, EC 4.1.1.65). Catalysed by phosphatidylserine decarboxylase: psd (PPSQR21_040880).

Further reactions
* 1,2-Diacyl-sn-glycerol => Phosphatidate. ATP + 1,2-Diacyl-sn-glycerol <=> ADP + Phosphatidate (R02240, EC 2.7.1.107). Catalysed by diacylglycerol kinase (ATP): lCB5 (PPSQR21_008780).
* sn-Glycero-3-phosphocholine => sn-Glycerol 3-phosphate + Choline. sn-Glycero-3-phosphocholine + H2O <=> Choline + sn-Glycerol 3-phosphate (R01030, EC 3.1.4.46). Catalysed by glycerophosphoryl diester phosphodiesterase: ugpQ (PPSQR21_003250), PPSQR21_017650, PPSQR21_045770.
* sn-Glycerol 3-phosphate <=> Glycerone phosphate. sn-Glycerol 3-phosphate + NAD+ <=> Glycerone phosphate + NADH + H+ (R00842, EC 1.1.1.94). Catalysed by glycerol-3-phosphate dehydrogenase (NAD(P)+): gpsA (PPSQR21_029220).
* 1-Acyl-sn-glycerol 3-phosphate => Phosphatidate. Phosphatidate + CoA <=> 1-Acyl-sn-glycerol 3-phosphate + Acyl-CoA (R02241, EC 2.3.1.51). Catalysed by 1-acyl-sn-glycerol-3-phosphate acyltransferase: plsC (PPSQR21_029260).
* Glycerone phosphate => sn-Glycerol 1-phosphate. sn-Glycerol 1-phosphate + NAD+ <=> Glycerone phosphate + NADH + H+ (R05679, EC 1.1.1.261). Catalysed by glycerol-1-phosphate dehydrogenase [NAD(P)+]: gldA (PPSQR21_017380).
* sn-Glycerol 1-phosphate => Heptaprenylglyceryl phosphate. sn-Glycerol 1-phosphate + all-trans-Heptaprenyl diphosphate <=> Heptaprenylglyceryl phosphate + Diphosphate (R12699, EC 2.5.1.-). Catalysed by heptaprenylglyceryl phosphate synthase: PPSQR21_045760.
* Heptaprenylglycerol => Diacetylheptaprenylglycerol. Heptaprenylglycerol + 2 Acetyl-CoA <=> Diacetylheptaprenylglycerol + 2 CoA (R12701, EC 2.3.1.-). Catalysed by heptaprenylglycerol acetyltransferase: wbbJ (PPSQR21_001650).
* Glycerone phosphate => sn-Glycerol 1-phosphate. sn-Glycerol 1-phosphate + NADP+ <=> Glycerone phosphate + NADPH + H+ (R05680, EC 1.1.1.261). Catalysed by glycerol-1-phosphate dehydrogenase [NAD(P)+]: gldA.
* sn-Glycerol 3-phosphate <=> Glycerone phosphate. sn-Glycerol 3-phosphate + NADP+ <=> Glycerone phosphate + NADPH + H+ (R00844, EC 1.1.1.94). Catalysed by glycerol-3-phosphate dehydrogenase (NAD(P)+): gpsA.
* sn-Glycerol 3-phosphate <=> Glycerone phosphate. sn-Glycerol 3-phosphate + FAD <=> Glycerone phosphate + FADH2 (R00848, EC 1.1.5.3). Catalysed by glycerol-3-phosphate dehydrogenase: glpA (PPSQR21_048670).
* sn-Glycerol 3-phosphate => CDP-glycerol. CTP + sn-Glycerol 3-phosphate <=> Diphosphate + CDP-glycerol (R00856, EC 2.7.7.39). Catalysed by glycerol-3-phosphate cytidylyltransferase: tagD (PPSQR21_045890).
* sn-Glycerol 3-phosphate => 1-Acyl-sn-glycerol 3-phosphate. Acyl phosphate + sn-Glycerol 3-phosphate <=> 1-Acyl-sn-glycerol 3-phosphate + Orthophosphate (R12241, EC 2.3.1.275). Catalysed by acyl phosphate:glycerol-3-phosphate acyltransferase: PPSQR21_029230.
* sn-Glycero-3-phosphoethanolamine => Ethanolamine + sn-Glycerol 3-phosphate. sn-Glycero-3-phosphoethanolamine + H2O <=> Ethanolamine + sn-Glycerol 3-phosphate (R01470, EC 3.1.4.46). Catalysed by glycerophosphoryl diester phosphodiesterase: ugpQ, PPSQR21_017650, PPSQR21_045770.
* CDP-diacylglycerol => Phosphatidylglycerophosphate. CDP-diacylglycerol + sn-Glycerol 3-phosphate <=> CMP + Phosphatidylglycerophosphate (R01801, EC 2.7.8.5). Catalysed by CDP-diacylglycerol---glycerol-3-phosphate 3-phosphatidyltransferase: PPSQR21_020410.
* Phosphatidylglycerophosphate => Phosphatidylglycerol. Phosphatidylglycerophosphate + H2O <=> Phosphatidylglycerol + Orthophosphate (R02029, EC 3.1.3.27). Catalysed by phosphatidylglycerophosphatase: PPSQR21_034590.
* Phosphatidylglycerol => Cardiolipin. 2 Phosphatidylglycerol <=> Cardiolipin + Glycerol (R07390, EC 2.7.8.-). Catalysed by cardiolipin synthase A/B: cls (PPSQR21_012190), PPSQR21_047330.

The pathway described above: Glycerophospholipid metabolism - Paenibacillus polymyxa SQR-21
KEGG pathway ppq00564
Class: Metabolism > Lipid metabolism

Modules complete in this genome
* Phosphatidylethanolamine (PE) biosynthesis, PA => PS => PE (M00093)
